Organism: Rattus norvegicus
Category: Metabolite Pathway / Metabolic
Propagated by homology from SMP0022212

Description:
A triglyceride (TG, triacylglycerol, TAG, or triacylglyceride) is an ester derived from glycerol and three fatty acids. Triglycerides are the main constituents of body fat in humans and other animals, as well as vegetable fat. They are also present in the blood to enable the bidirectional transference of adipose fat and blood glucose from the liver, and are a major component of human skin oils. (Wikipedia) De novo biosynthesis of triglycerides is also known as the phosphatidic acid pathway, and it is mainly associated with the liver and adipose tissue. All membrane-localized enzymes are coloured dark green in the image. First, dihydroxyacetone phosphate (or glycerone phosphate) from glycolysis is used by the cytosolic enzyme glycerol-3-phosphate dehydrogenase [NAD(+)] to synthesize sn-glycerol 3-phosphate. Second, the mitochondrial outer membrane enzyme glycerol-3-phosphate acyltransferase esterifies an acyl-group to the sn-1 position of sn-glycerol 3-phosphate to form 1-acyl-sn-glycerol 3-phosphate (lysophosphatidic acid or LPA). The next three steps are localized to the endoplasmic reticulum membrane. The enzyme 1-acyl-sn-glycerol-3-phosphate acyltransferase converts LPA into phosphatidic acid (1,2-diacyl-sn-glycerol 3-phosphate) by esterifying an acyl-group to the sn-2 position of the glycerol backbone. Next, magnesium-dependent phosphatidate phosphatase catalyzes the conversion of phosphatidic acid into diacylglycerol. Last, the enzyme diacylglycerol O-acyltransferase synthesizes triacylglycerol from diacylglycerol and a fatty acyl-CoA.

Reactions among these elements:
1. Dihydroxyacetone phosphate + NADH => Glycerol 3-phosphate + NAD; catalysed by Glycerol-3-phosphate dehydrogenase [NAD(+)], cytoplasmic
2. Oleoyl-CoA + Glycerol 3-phosphate => Coenzyme A + LysoPA(18:1(9Z)/0:0); catalysed by Glycerol-3-phosphate acyltransferase (Gpat2), glycerol-3-phosphate acyltransferase
3. LysoPA(18:1(9Z)/0:0) + Docosanoyl-CoA => Coenzyme A + PA(18:1(9Z)/22:0); catalysed by 1-Acyl-sn-glycerol-3-phosphate acyltransferase
4. PA(18:1(9Z)/22:0) + Water => DG(18:1(9Z)/22:0/0:0) + Phosphate; catalysed by Phosphatidate phosphatase
5. DG(18:1(9Z)/22:0/0:0) + Oleoyl-CoA => TG(18:1(9Z)/22:0/18:1(9Z)) + Coenzyme A; catalysed by Diacylglycerol O-acyltransferase

Proteins:
Glycerol-3-phosphate dehydrogenase [NAD(+)], cytoplasmic (Gpd1, Q5I0F4)

Metabolites:
Coenzyme A; DG(18:1(9Z)/22:0/0:0); Dihydroxyacetone phosphate; Docosanoyl-CoA; Glycerol 3-phosphate; Hydrogen Ion; LysoPA(18:1(9Z)/0:0); NAD; NADH; Oleoyl-CoA; PA(18:1(9Z)/22:0); Phosphate; TG(18:1(9Z)/22:0/18:1(9Z)); Water

References:
PMID 15057822, PMID 22673903

Pathway: De Novo Triacylglycerol Biosynthesis TG(18:1(9Z)/22:0/18:1(9Z)) (SMP0171335)